Histidine metabolism in Clostridium perfringens
Subsystem of 1502.0 (lanl/friendlyNets), a genome-scale metabolic model of Clostridium perfringens. It holds 3 reactions and 4 genes.
The model file names no subsystems; reactions are grouped by the subsystem or pathway that their identifiers have in BiGG, VMH, KEGG or MetaCyc, so a group may be only a fragment of its pathway.

1. L-Histidinol-phosphate phosphohydrolase (rxn02160_c0), EC 3.1.3.15
   L-histidinol-phosphate + H2O => L-Histidinol + Phosphate  (cytosol)
   Genes: WP_011590663.1 or WP_057230946.1

2. Imidazole acetaldehyde:NAD+ oxidoreductase (rxn02853_c0), EC 1.2.1.3
   Imidazole acetaldehyde + H2O + NAD => 4-Imidazoleacetate + NADH + 2 H+  (cytosol)
   Genes: WP_057232132.1

3. L-histidine carboxy-lyase (histamine-forming) (rxn00866_c0), EC 4.1.1.22, 4.1.1.28
   L-Histidine + H+ => Histamine + CO2  (cytosol)
   Genes: WP_003450230.1

Genes: WP_011590663.1, WP_057230946.1, WP_057232132.1, WP_003450230.1